Pathway: Microbial metabolism in diverse environments - Xenorhabdus doucetiae (part 1 of 2)
KEGG pathway xdo01120
Organism: Xenorhabdus doucetiae (Prokaryotes > Bacteria > Enterobacteria > Xenorhabdus)
Derived from the reference map by orthology, which does not show that the pathway is active here.
Class: Pathway map

## Pentose phosphate pathway (Pentose phosphate cycle) (module M00004, complete in this genome)
Step 1: beta-D-Glucose 6-phosphate <=> D-Glucono-1,5-lactone 6-phosphate. beta-D-Glucose 6-phosphate + NADP+ <=> D-Glucono-1,5-lactone 6-phosphate + NADPH + H+ (R02736, EC 1.1.1.363, 1.1.1.49). Catalysed by glucose-6-phosphate 1-dehydrogenase: zwf (XDD1_2077). Alternatively: beta-D-Glucose 6-phosphate + NAD+ <=> D-Glucono-1,5-lactone 6-phosphate + NADH + H+ (R10907, EC 1.1.1.363). Catalysed by glucose-6-phosphate 1-dehydrogenase: zwf.
Step 2: D-Glucono-1,5-lactone 6-phosphate <=> 6-Phospho-D-gluconate. D-Glucono-1,5-lactone 6-phosphate + H2O <=> 6-Phospho-D-gluconate (R02035, EC 3.1.1.31). Catalysed by 6-phosphogluconolactonase: pgl (XDD1_1370).
Step 3: 6-Phospho-D-gluconate <=> D-Ribulose 5-phosphate. 6-Phospho-D-gluconate + NADP+ <=> D-Ribulose 5-phosphate + CO2 + NADPH + H+ (R01528, EC 1.1.1.44). Catalysed by 6-phosphogluconate dehydrogenase: gnd (XDD1_1518). Alternatively: 6-Phospho-D-gluconate + NAD+ <=> D-Ribulose 5-phosphate + CO2 + NADH + H+ (R10221, EC 1.1.1.343). Catalysed by 6-phosphogluconate dehydrogenase: gnd.
Step 4: D-Ribulose 5-phosphate <=> D-Xylulose 5-phosphate (R01529, EC 5.1.3.1). Catalysed by ribulose-phosphate 3-epimerase: rpe (XDD1_0067).
Step 5: From the product of step 3: D-Ribulose 5-phosphate <=> D-Ribose 5-phosphate. D-Ribose 5-phosphate <=> D-Ribulose 5-phosphate (R01056, EC 5.3.1.6). Catalysed by ribose 5-phosphate isomerase A: rpiA (XDD1_2984).
Step 6: D-Ribose 5-phosphate + D-Xylulose 5-phosphate <=> Sedoheptulose 7-phosphate + D-Glyceraldehyde 3-phosphate. Sedoheptulose 7-phosphate + D-Glyceraldehyde 3-phosphate <=> D-Ribose 5-phosphate + D-Xylulose 5-phosphate (R01641, EC 2.2.1.1). Catalysed by transketolase: tktA (XDD1_0987).
Step 7: Sedoheptulose 7-phosphate + D-Glyceraldehyde 3-phosphate <=> D-Erythrose 4-phosphate + D-Fructose 6-phosphate (R08575, EC 2.2.1.2). Catalysed by transaldolase: tal (XDD1_0776).
Step 8: D-Erythrose 4-phosphate + D-Xylulose 5-phosphate <=> D-Fructose 6-phosphate + D-Glyceraldehyde 3-phosphate. D-Fructose 6-phosphate + D-Glyceraldehyde 3-phosphate <=> D-Erythrose 4-phosphate + D-Xylulose 5-phosphate (R01067, EC 2.2.1.1). Catalysed by transketolase: tktA.
Step 9: D-Fructose 6-phosphate <=> alpha-D-Glucose 6-phosphate. alpha-D-Glucose 6-phosphate <=> D-Fructose 6-phosphate (R13199, EC 5.3.1.9). Catalysed by glucose-6-phosphate isomerase: pgi (XDD1_3262).
Step 10: alpha-D-Glucose 6-phosphate <=> beta-D-Glucose 6-phosphate (R02739, EC 5.1.3.15, 5.3.1.9). Catalysed by glucose-6-phosphate 1-epimerase: yeaD (XDD1_2255); glucose-6-phosphate isomerase: pgi.

## Phenylacetate degradation, phenylaxetate => acetyl-CoA/succinyl-CoA (module M00878, complete in this genome)
Step 1: Phenylacetic acid <=> Phenylacetyl-CoA. ATP + Phenylacetic acid + CoA <=> AMP + Diphosphate + Phenylacetyl-CoA (R02539, EC 6.2.1.30). Catalysed by phenylacetate-CoA ligase: paaK (XDD1_3928).
Step 2: Phenylacetyl-CoA <=> 2-(1,2-Epoxy-1,2-dihydrophenyl)acetyl-CoA. Phenylacetyl-CoA + Oxygen + NADPH + H+ <=> 2-(1,2-Epoxy-1,2-dihydrophenyl)acetyl-CoA + H2O + NADP+ (R09838, EC 1.14.13.149). Catalysed by ring-1,2-phenylacetyl-CoA epoxidase subunit PaaA: paaA (XDD1_3918); ring-1,2-phenylacetyl-CoA epoxidase subunit PaaB: paaB (XDD1_3919); ring-1,2-phenylacetyl-CoA epoxidase subunit PaaC: paaC (XDD1_3920); ring-1,2-phenylacetyl-CoA epoxidase subunit PaaD: paaD (XDD1_3921); ring-1,2-phenylacetyl-CoA epoxidase subunit PaaE: paaE (XDD1_3922).
Step 3: 2-(1,2-Epoxy-1,2-dihydrophenyl)acetyl-CoA <=> 2-Oxepin-2(3H)-ylideneacetyl-CoA (R09837, EC 5.3.3.18). Catalysed by 2-(1,2-epoxy-1,2-dihydrophenyl)acetyl-CoA isomerase: paaG (XDD1_3924).
Step 4: 2-Oxepin-2(3H)-ylideneacetyl-CoA <=> 3-Oxo-5,6-dehydrosuberyl-CoA semialdehyde. 2-Oxepin-2(3H)-ylideneacetyl-CoA + H2O <=> 3-Oxo-5,6-dehydrosuberyl-CoA semialdehyde (R09836, EC 3.3.2.12). Catalysed by oxepin-CoA hydrolase / 3-oxo-5,6-dehydrosuberyl-CoA semialdehyde dehydrogenase: paaZ (XDD1_3917).
Step 5: 3-Oxo-5,6-dehydrosuberyl-CoA semialdehyde <=> 3-Oxo-5,6-dehydrosuberyl-CoA. 3-Oxo-5,6-dehydrosuberyl-CoA semialdehyde + NADP+ + H2O <=> 3-Oxo-5,6-dehydrosuberyl-CoA + NADPH + H+ (R09820, EC 1.2.1.91). Catalysed by oxepin-CoA hydrolase / 3-oxo-5,6-dehydrosuberyl-CoA semialdehyde dehydrogenase: paaZ.
Step 6: 3-Oxo-5,6-dehydrosuberyl-CoA <=> 5-Carboxy-2-pentenoyl-CoA. 3-Oxo-5,6-dehydrosuberyl-CoA + CoA <=> 5-Carboxy-2-pentenoyl-CoA + Acetyl-CoA (R09839, EC 2.3.1.223). Catalysed by 3-oxo-5,6-didehydrosuberyl-CoA/3-oxoadipyl-CoA thiolase: paaJ (XDD1_3927); 2-(1,2-epoxy-1,2-dihydrophenyl)acetyl-CoA isomerase: paaG.
Step 7: 5-Carboxy-2-pentenoyl-CoA <=> (3S)-3-Hydroxyadipyl-CoA. 5-Carboxy-2-pentenoyl-CoA + H2O <=> (3S)-3-Hydroxyadipyl-CoA (R06942, EC 4.2.1.17). Catalysed by enoyl-CoA hydratase: paaF (XDD1_3923); 3-hydroxyacyl-CoA dehydrogenase / enoyl-CoA hydratase / 3-hydroxybutyryl-CoA epimerase: fadJ (XDD1_2622); 3-hydroxyacyl-CoA dehydrogenase / enoyl-CoA hydratase / 3-hydroxybutyryl-CoA epimerase / enoyl-CoA isomerase: fadB (XDD1_3188).
Step 8: (3S)-3-Hydroxyadipyl-CoA <=> 3-Oxoadipyl-CoA. (3S)-3-Hydroxyadipyl-CoA + NAD+ <=> 3-Oxoadipyl-CoA + NADH + H+ (R06941, EC 1.1.1.157, 1.1.1.35). Catalysed by 3-hydroxybutyryl-CoA dehydrogenase: xcnB (XDD1_1792), hbd (XDD1_2708), paaH (XDD1_3925); 3-hydroxyacyl-CoA dehydrogenase / enoyl-CoA hydratase / 3-hydroxybutyryl-CoA epimerase: fadJ; 3-hydroxyacyl-CoA dehydrogenase / enoyl-CoA hydratase / 3-hydroxybutyryl-CoA epimerase / enoyl-CoA isomerase: fadB.
Step 9: 3-Oxoadipyl-CoA <=> Succinyl-CoA. Succinyl-CoA + Acetyl-CoA <=> CoA + 3-Oxoadipyl-CoA (R00829, EC 2.3.1.16, 2.3.1.174). Catalysed by acetyl-CoA acyltransferase: fadI (XDD1_2621), fadA (XDD1_3189); 3-oxo-5,6-didehydrosuberyl-CoA/3-oxoadipyl-CoA thiolase: paaJ.

## Homoprotocatechuate degradation, homoprotocatechuate => 2-oxohept-3-enedioate (module M00533, complete in this genome)
Step 1: 3,4-Dihydroxyphenylacetate <=> 2-Hydroxy-5-carboxymethylmuconate semialdehyde. 3,4-Dihydroxyphenylacetate + Oxygen <=> 2-Hydroxy-5-carboxymethylmuconate semialdehyde (R03303, EC 1.13.11.15). Catalysed by 3,4-dihydroxyphenylacetate 2,3-dioxygenase: hpaD (XDD1_1023).
Step 2: 2-Hydroxy-5-carboxymethylmuconate semialdehyde <=> 5-Carboxymethyl-2-hydroxymuconate. 2-Hydroxy-5-carboxymethylmuconate semialdehyde + NAD+ + H2O <=> 5-Carboxymethyl-2-hydroxymuconate + NADH + H+ (R04418, EC 1.2.1.60). Catalysed by 5-carboxymethyl-2-hydroxymuconic-semialdehyde dehydrogenase: hpaE (XDD1_1024).
Step 3: 5-Carboxymethyl-2-hydroxymuconate <=> 5-Carboxy-2-oxohept-3-enedioate (R04379, EC 5.3.3.10). Catalysed by 5-carboxymethyl-2-hydroxymuconate isomerase: hpaF (XDD1_1022).
Step 4: 5-Carboxy-2-oxohept-3-enedioate <=> 2-Hydroxyhepta-2,4-dienedioate. 5-Carboxy-2-oxohept-3-enedioate <=> 2-Hydroxyhepta-2,4-dienedioate + CO2 (R04380, EC 4.1.1.68). Catalysed by 5-oxopent-3-ene-1,2,5-tricarboxylate decarboxylase / 2-hydroxyhepta-2,4-diene-1,7-dioate isomerase: hpaG2 (XDD1_1025), hpaG1 (XDD1_1026).
Step 5: 2-Hydroxyhepta-2,4-dienedioate <=> 2-Oxohept-3-enedioate. 2-Oxohept-3-enedioate <=> 2-Hydroxyhepta-2,4-dienedioate (R04134, EC 5.3.3.-). Catalysed by 5-oxopent-3-ene-1,2,5-tricarboxylate decarboxylase / 2-hydroxyhepta-2,4-diene-1,7-dioate isomerase: hpaG2, hpaG1.

## Methylcitrate cycle (module M00982, complete in this genome)
Step 1: Oxaloacetate + Propanoyl-CoA <=> 2-Methylcitrate. 2-Methylcitrate + CoA <=> Propanoyl-CoA + Oxaloacetate + H2O (R00931, EC 2.3.3.5). Catalysed by 2-methylcitrate synthase: prpC (XDD1_2883).
Step 2: 2-Methylcitrate <=> 2-Methyl-trans-aconitate. Reaction R11263. No gene is listed for this step.
Step 3: 2-Methyl-trans-aconitate <=> (Z)-But-2-ene-1,2,3-tricarboxylate. Reaction R11264. No gene is listed for this step.
Alternative to steps 2-3: 2-Methylcitrate <=> (Z)-But-2-ene-1,2,3-tricarboxylate. 2-Methylcitrate <=> (Z)-But-2-ene-1,2,3-tricarboxylate + H2O (R04424, EC 4.2.1.79). Catalysed by 2-methylcitrate dehydratase: prpD (XDD1_2884).
Step 4: (Z)-But-2-ene-1,2,3-tricarboxylate <=> (2S,3R)-3-Hydroxybutane-1,2,3-tricarboxylate. (2S,3R)-3-Hydroxybutane-1,2,3-tricarboxylate <=> (Z)-But-2-ene-1,2,3-tricarboxylate + H2O (R04425, EC 4.2.1.99). Catalysed by aconitate hydratase 2 / 2-methylisocitrate dehydratase: acnB (XDD1_2991); aconitate hydratase A / 2-methylisocitrate dehydratase: acnA (XDD1_2203).
Step 5: (2S,3R)-3-Hydroxybutane-1,2,3-tricarboxylate <=> Succinate. (2S,3R)-3-Hydroxybutane-1,2,3-tricarboxylate <=> Pyruvate + Succinate (R00409, EC 4.1.3.30). Catalysed by isocitrate/methylisocitrate lyase: aceA (XDD1_3270); methylisocitrate lyase: prpB (XDD1_2882).
Step 6: Succinate <=> Fumarate. Quinone + Succinate <=> Hydroquinone + Fumarate (R02164, EC 1.3.5.1). Catalysed by succinate dehydrogenase flavoprotein subunit: sdhA (XDD1_1340); succinate dehydrogenase iron-sulfur subunit: sdhB (XDD1_1341); succinate dehydrogenase cytochrome b subunit: sdhC (XDD1_1338); succinate dehydrogenase membrane anchor subunit: sdhD (XDD1_1339); succinate dehydrogenase flavoprotein subunit: frdA (XDD1_3590); succinate dehydrogenase iron-sulfur subunit: frdB (XDD1_3591); succinate dehydrogenase subunit C: frdC (XDD1_3592); succinate dehydrogenase subunit D: frdD (XDD1_3593).
Step 7: Fumarate <=> (S)-Malate. (S)-Malate <=> Fumarate + H2O (R01082, EC 4.2.1.2). Catalysed by fumarate hydratase, class II: fumC (XDD1_2180).
Step 8: (S)-Malate <=> Oxaloacetate. (S)-Malate + NAD+ <=> Oxaloacetate + NADH + H+ (R00342, EC 1.1.1.37). Catalysed by malate dehydrogenase: mdh (XDD1_0455).

## Assimilatory sulfate reduction, sulfate => H2S (module M00176, complete in this genome)
Step 1: Sulfate <=> Adenylyl sulfate. ATP + Sulfate <=> Diphosphate + Adenylyl sulfate (R00529, EC 2.7.7.4). Catalysed by sulfate adenylyltransferase subunit 1: cysN (XDD1_3168); sulfate adenylyltransferase subunit 2: cysD (XDD1_3169).
Step 2: Adenylyl sulfate <=> 3'-Phosphoadenylyl sulfate. ATP + Adenylyl sulfate <=> ADP + 3'-Phosphoadenylyl sulfate (R00509, EC 2.7.1.25). Catalysed by adenylylsulfate kinase: cysC (XDD1_3167).
Step 3: 3'-Phosphoadenylyl sulfate <=> Sulfite. Thioredoxin + 3'-Phosphoadenylyl sulfate <=> Thioredoxin disulfide + Sulfite + Adenosine 3',5'-bisphosphate (R02021, EC 1.8.4.8). Catalysed by phosphoadenosine phosphosulfate reductase: cysH (XDD1_3171).
Step 4: Sulfite <=> Hydrogen sulfide. Hydrogen sulfide + 3 NADP+ + 3 H2O <=> Sulfite + 3 NADPH + 3 H+ (R00858, EC 1.8.1.2). Catalysed by sulfite reductase (NADPH) flavoprotein alpha-component: cysJ (XDD1_3173); sulfite reductase (NADPH) hemoprotein beta-component: cysI (XDD1_3172).

## Phosphate acetyltransferase-acetate kinase pathway, acetyl-CoA => acetate (module M00579, complete in this genome)
Step 1: Acetyl-CoA <=> Acetyl phosphate. Acetyl-CoA + Orthophosphate <=> CoA + Acetyl phosphate (R00230, EC 2.3.1.8). Catalysed by phosphate acetyltransferase: pta (XDD1_2604).
Step 2: Acetyl phosphate <=> Acetate. ATP + Acetate <=> ADP + Acetyl phosphate (R00315, EC 2.7.2.1). Catalysed by acetate kinase: ackA (XDD1_2603).

## Reductive pentose phosphate cycle (Calvin cycle) (module M00165, partly present)
Step 1: CO2 + D-Ribulose 1,5-bisphosphate <=> 3-Phospho-D-glycerate. Reaction R00024. No gene is listed for this step.
Step 2: 3-Phospho-D-glycerate <=> 3-Phospho-D-glyceroyl phosphate. ATP + 3-Phospho-D-glycerate <=> ADP + 3-Phospho-D-glyceroyl phosphate (R01512, EC 2.7.2.3). Catalysed by phosphoglycerate kinase: pgk (XDD1_0989), XDD1_0999.
Step 3: 3-Phospho-D-glyceroyl phosphate <=> D-Glyceraldehyde 3-phosphate. D-Glyceraldehyde 3-phosphate + Orthophosphate + NAD+ <=> 3-Phospho-D-glyceroyl phosphate + NADH + H+ (R01061, EC 1.2.1.12). Catalysed by glyceraldehyde 3-phosphate dehydrogenase (phosphorylating): gapA (XDD1_2254).
Step 4: D-Glyceraldehyde 3-phosphate <=> Glycerone phosphate (R01015, EC 5.3.1.1). Catalysed by triosephosphate isomerase (TIM): tpiA (XDD1_0184).
Step 5: D-Glyceraldehyde 3-phosphate + Glycerone phosphate <=> D-Fructose 1,6-bisphosphate. D-Fructose 1,6-bisphosphate <=> Glycerone phosphate + D-Glyceraldehyde 3-phosphate (R01068, EC 4.1.2.13). Catalysed by fructose-bisphosphate aldolase, class II: fba (XDD1_0990); fructose-bisphosphate aldolase, class I: fbaB (XDD1_2462).
Step 6: D-Fructose 1,6-bisphosphate <=> D-Fructose 6-phosphate. D-Fructose 1,6-bisphosphate + H2O <=> D-Fructose 6-phosphate + Orthophosphate (R00762, EC 3.1.3.11). Catalysed by fructose-1,6-bisphosphatase I: fbp (XDD1_0450).
Step 7: D-Fructose 6-phosphate + D-Glyceraldehyde 3-phosphate <=> D-Erythrose 4-phosphate + D-Xylulose 5-phosphate. Reaction R01067 (tktA), as in step 8 of module M00004.
Step 8: D-Erythrose 4-phosphate + Glycerone phosphate <=> Sedoheptulose 1,7-bisphosphate. Sedoheptulose 1,7-bisphosphate <=> Glycerone phosphate + D-Erythrose 4-phosphate (R01829, EC 4.1.2.13). Catalysed by fructose-bisphosphate aldolase, class II: fba; fructose-bisphosphate aldolase, class I: fbaB.
Step 9: From the product of step 7: D-Erythrose 4-phosphate + D-Fructose 6-phosphate <=> Sedoheptulose 7-phosphate + D-Glyceraldehyde 3-phosphate. Reaction R08575 (tal), as in step 7 of module M00004.
Step 10: From the product of step 8: Sedoheptulose 1,7-bisphosphate <=> Sedoheptulose 7-phosphate. Reaction R01845. No gene is listed for this step.
Step 11: Sedoheptulose 7-phosphate + D-Glyceraldehyde 3-phosphate <=> D-Ribose 5-phosphate + D-Xylulose 5-phosphate. Reaction R01641 (tktA), as in step 6 of module M00004.
Step 12: D-Ribose 5-phosphate <=> D-Ribulose 5-phosphate. Reaction R01056 (rpiA), as in step 5 of module M00004.
Step 13: From the product of step 11: D-Xylulose 5-phosphate <=> D-Ribulose 5-phosphate. Reaction R01529 (rpe), as in step 4 of module M00004.
Step 14: D-Ribulose 5-phosphate <=> D-Ribulose 1,5-bisphosphate. ATP + D-Ribulose 5-phosphate <=> ADP + D-Ribulose 1,5-bisphosphate (R01523, EC 2.7.1.19). Catalysed by phosphoribulokinase: prkB (XDD1_3666).

## Reductive citrate cycle (Arnon-Buchanan cycle) (module M00173, partly present)
Step 1: Acetyl-CoA <=> Pyruvate. Reaction R01196 or R10866. No gene is listed for this step.
Step 2: Pyruvate <=> Phosphoenolpyruvate. ATP + Pyruvate + H2O <=> AMP + Phosphoenolpyruvate + Orthophosphate (R00199, EC 2.7.9.2). Catalysed by pyruvate, water dikinase: ppsA (XDD1_1843).
Step 3: Phosphoenolpyruvate <=> Oxaloacetate. Orthophosphate + Oxaloacetate <=> H2O + Phosphoenolpyruvate + CO2 (R00345, EC 4.1.1.31). Catalysed by phosphoenolpyruvate carboxylase: ppc (XDD1_0204).
Step 4: Oxaloacetate <=> (S)-Malate. Reaction R00342 (mdh), as in step 8 of module M00982.
Step 5: (S)-Malate <=> Fumarate. Reaction R01082 (fumC), as in step 7 of module M00982.
Step 6: Fumarate <=> Succinate. Reaction R02164 (sdhA, sdhB, sdhC, sdhD, frdA, frdB, frdC, frdD), as in step 6 of module M00982.
Step 7: Succinate <=> Succinyl-CoA. ATP + Succinate + CoA <=> ADP + Orthophosphate + Succinyl-CoA (R00405, EC 6.2.1.5). Catalysed by succinyl-CoA synthetase alpha subunit: sucD (XDD1_1345); succinyl-CoA synthetase beta subunit: sucC (XDD1_1344).
Step 8: Succinyl-CoA <=> 2-Oxoglutarate. Reaction R01197. No gene is listed for this step.
Step 9: 2-Oxoglutarate <=> Isocitrate. Isocitrate + NADP+ <=> 2-Oxoglutarate + CO2 + NADPH + H+ (R00267, EC 1.1.1.42). Catalysed by isocitrate dehydrogenase: icd (XDD1_2473).
Step 10: Isocitrate <=> cis-Aconitate. Isocitrate <=> cis-Aconitate + H2O (R01900, EC 4.2.1.3). Catalysed by aconitate hydratase 2 / 2-methylisocitrate dehydratase: acnB; aconitate hydratase A / 2-methylisocitrate dehydratase: acnA.
Step 11: cis-Aconitate <=> Citrate. Citrate <=> cis-Aconitate + H2O (R01325, EC 4.2.1.3). Catalysed by aconitate hydratase 2 / 2-methylisocitrate dehydratase: acnB; aconitate hydratase A / 2-methylisocitrate dehydratase: acnA.
Step 12: Citrate <=> (3S)-Citryl-CoA. Reaction R01322. No gene is listed for this step.
Step 13: (3S)-Citryl-CoA <=> Oxaloacetate + Acetyl-CoA. Reaction R00354. No gene is listed for this step.

## Ectoine biosynthesis, aspartate => ectoine (module M00033, partly present)
Step 1: L-Aspartate <=> 4-Phospho-L-aspartate. ATP + L-Aspartate <=> ADP + 4-Phospho-L-aspartate (R00480, EC 2.7.2.4). Catalysed by aspartate kinase: lysC (XDD1_3263); bifunctional aspartokinase / homoserine dehydrogenase 1: thrA (XDD1_0780); bifunctional aspartokinase / homoserine dehydrogenase 2: metL (XDD1_0203).
Step 2: 4-Phospho-L-aspartate <=> L-Aspartate 4-semialdehyde. L-Aspartate 4-semialdehyde + Orthophosphate + NADP+ <=> 4-Phospho-L-aspartate + NADPH + H+ (R02291, EC 1.2.1.11). Catalysed by aspartate-semialdehyde dehydrogenase: asd (XDD1_0009).
Step 3: L-Aspartate 4-semialdehyde <=> L-2,4-Diaminobutanoate. L-Glutamate + L-Aspartate 4-semialdehyde <=> 2-Oxoglutarate + L-2,4-Diaminobutanoate (R06977, EC 2.6.1.76). Catalysed by diaminobutyrate-2-oxoglutarate transaminase: dat (XDD1_1960).
Step 4: L-2,4-Diaminobutanoate <=> N(gamma)-Acetyldiaminobutyrate. Reaction R06978. No gene is listed for this step.
Step 5: N(gamma)-Acetyldiaminobutyrate <=> Ectoine. Reaction R06979. No gene is listed for this step.

## Further reactions
Acetyl-CoA <=> Malonyl-CoA. ATP + Acetyl-CoA + HCO3- <=> ADP + Orthophosphate + Malonyl-CoA (R00742, EC 6.4.1.2). Catalysed by acetyl-CoA carboxylase, biotin carboxylase subunit: accC (XDD1_3558); acetyl-CoA carboxylase carboxyl transferase subunit alpha: accA (XDD1_3290); acetyl-CoA carboxylase carboxyl transferase subunit beta: accD (XDD1_2653); acetyl-CoA carboxylase biotin carboxyl carrier protein: accB (XDD1_3557); acetyl-CoA/propionyl-CoA/long-chain acyl-CoA carboxylase, biotin carboxylase, biotin carboxyl carrier protein: bccA (XDD1_3596).
3-Hydroxypropionyl-CoA <=> Propenoyl-CoA. 3-Hydroxypropionyl-CoA <=> Propenoyl-CoA + H2O (R03045, EC 4.2.1.17). Catalysed by enoyl-CoA hydratase: paaF; 3-hydroxyacyl-CoA dehydrogenase / enoyl-CoA hydratase / 3-hydroxybutyryl-CoA epimerase: fadJ; 3-hydroxyacyl-CoA dehydrogenase / enoyl-CoA hydratase / 3-hydroxybutyryl-CoA epimerase / enoyl-CoA isomerase: fadB.
Propenoyl-CoA <=> Propanoyl-CoA. Propanoyl-CoA + NADP+ <=> Propenoyl-CoA + NADPH + H+ (R00919, EC 1.3.1.-). Catalysed by acrylyl-CoA reductase (NADPH): yhdH (XDD1_3555).
Propanoyl-CoA <=> (S)-Methylmalonyl-CoA. ATP + Propanoyl-CoA + HCO3- <=> ADP + Orthophosphate + (S)-Methylmalonyl-CoA (R01859, EC 6.4.1.3). Catalysed by acetyl-CoA/propionyl-CoA/long-chain acyl-CoA carboxylase, biotin carboxylase, biotin carboxyl carrier protein: bccA.
Crotonoyl-CoA <=> (S)-3-Hydroxybutanoyl-CoA. (S)-3-Hydroxybutanoyl-CoA <=> Crotonoyl-CoA + H2O (R03026, EC 4.2.1.17). Catalysed by enoyl-CoA hydratase: paaF; 3-hydroxyacyl-CoA dehydrogenase / enoyl-CoA hydratase / 3-hydroxybutyryl-CoA epimerase: fadJ; 3-hydroxyacyl-CoA dehydrogenase / enoyl-CoA hydratase / 3-hydroxybutyryl-CoA epimerase / enoyl-CoA isomerase: fadB.
(S)-3-Hydroxybutanoyl-CoA <=> Acetoacetyl-CoA. (S)-3-Hydroxybutanoyl-CoA + NAD+ <=> Acetoacetyl-CoA + NADH + H+ (R01975, EC 1.1.1.35). Catalysed by 3-hydroxyacyl-CoA dehydrogenase / enoyl-CoA hydratase / 3-hydroxybutyryl-CoA epimerase: fadJ; 3-hydroxyacyl-CoA dehydrogenase / enoyl-CoA hydratase / 3-hydroxybutyryl-CoA epimerase / enoyl-CoA isomerase: fadB.
Acetoacetyl-CoA <=> Acetyl-CoA. 2 Acetyl-CoA <=> CoA + Acetoacetyl-CoA (R00238, EC 2.3.1.16). Catalysed by acetyl-CoA acyltransferase: fadI, fadA.
2-Hydroxymuconate <=> gamma-Oxalocrotonate (R03966, EC 5.3.2.6). Catalysed by 4-oxalocrotonate tautomerase: XDD1_3770.
Acetaldehyde <=> Acetyl-CoA. Acetaldehyde + CoA + NAD+ <=> Acetyl-CoA + NADH + H+ (R00228, EC 1.2.1.10). Catalysed by acetaldehyde dehydrogenase / alcohol dehydrogenase: adhE (XDD1_2236).
2-Hydroxy-5-methyl-cis,cis-muconate <=> 2-Oxo-5-methyl-cis-muconate (R05389, EC 5.3.2.6). Catalysed by 4-oxalocrotonate tautomerase: XDD1_3770.
Oxaloacetate + Acetyl-CoA <=> Citrate. Citrate + CoA <=> Acetyl-CoA + H2O + Oxaloacetate (R00351, EC 2.3.3.1, 2.3.3.5). Catalysed by citrate synthase: gltA (XDD1_1336); 2-methylcitrate synthase: prpC.
Isocitrate <=> Oxalosuccinate. Isocitrate + NADP+ <=> Oxalosuccinate + NADPH + H+ (R01899, EC 1.1.1.42). Catalysed by isocitrate dehydrogenase: icd.
Oxalosuccinate <=> 2-Oxoglutarate. Oxalosuccinate <=> 2-Oxoglutarate + CO2 (R00268, EC 1.1.1.42). Catalysed by isocitrate dehydrogenase: icd.
2-Oxoglutarate <=> L-Glutamate. L-Glutamate + NADP+ + H2O <=> 2-Oxoglutarate + Ammonia + NADPH + H+ (R00248, EC 1.4.1.13, 1.4.1.4). Catalysed by glutamate dehydrogenase (NADP+): gdhA (XDD1_0096); glutamate synthase (NADPH) large chain: gltB (XDD1_3504); glutamate synthase (NADPH) small chain: gltD (XDD1_3505).
5-Oxopentanoate <=> Glutarate. 5-Oxopentanoate + NAD+ + H2O <=> Glutarate + NADH + H+ (R02401, EC 1.2.1.20). Catalysed by succinate-semialdehyde dehydrogenase / glutarate-semialdehyde dehydrogenase: gabD (XDD1_1021).
(S)-2-Hydroxyglutarate <=> 2-Oxoglutarate. (S)-2-Hydroxyglutarate + Quinone <=> 2-Oxoglutarate + Hydroquinone (R12217, EC 1.1.5.13). Catalysed by (S)-2-hydroxyglutarate dehydrogenase: XDD1_1986.
L-Lysine <=> D-Lysine (R00460, EC 5.1.1.10). Catalysed by amino-acid racemase: XDD1_3534.
(R)-2-Hydroxyglutarate <=> 2-Oxoglutarate (R13036, EC 1.1.-.-). Catalysed by (R)-2-hydroxyglutarate dehydrogenase: XDD1_1845.
Glycine <=> L-Serine. 5,10-Methylenetetrahydrofolate + Glycine + H2O <=> Tetrahydrofolate + L-Serine (R00945, EC 2.1.2.1). Catalysed by glycine hydroxymethyltransferase: glyA (XDD1_2792).
Hydroxypyruvate <=> D-Glycerate. D-Glycerate + NAD+ <=> Hydroxypyruvate + NADH + H+ (R01388, EC 1.1.1.81). Catalysed by glyoxylate/hydroxypyruvate reductase: ghrA (XDD1_2018).
D-Glycerate <=> 2-Phospho-D-glycerate. D-Glycerate + ATP <=> 2-Phospho-D-glycerate + ADP (R08572, EC 2.7.1.165). Catalysed by glycerate 2-kinase: glxK (XDD1_3574).
2-Phospho-D-glycerate <=> Phosphoenolpyruvate. 2-Phospho-D-glycerate <=> Phosphoenolpyruvate + H2O (R00658, EC 4.2.1.11). Catalysed by enolase 1/2/3: eno (XDD1_3129).
Acetate <=> Acetyl-CoA. ATP + Acetate + CoA <=> AMP + Diphosphate + Acetyl-CoA (R00235, EC 6.2.1.1). Catalysed by acetyl-CoA synthetase: acs (XDD1_0061).
10-Formyltetrahydrofolate <=> 5,10-Methenyltetrahydrofolate. 5,10-Methenyltetrahydrofolate + H2O <=> 10-Formyltetrahydrofolate + H+ (R01655, EC 3.5.4.9). Catalysed by methylenetetrahydrofolate dehydrogenase (NADP+) / methenyltetrahydrofolate cyclohydrolase: folD (XDD1_0945).
5,10-Methenyltetrahydrofolate <=> 5,10-Methylenetetrahydrofolate. 5,10-Methylenetetrahydrofolate + NADP+ <=> 5,10-Methenyltetrahydrofolate + NADPH (R01220, EC 1.5.1.5). Catalysed by methylenetetrahydrofolate dehydrogenase (NADP+) / methenyltetrahydrofolate cyclohydrolase: folD.
5,10-Methylenetetrahydrofolate <=> 5-Methyltetrahydrofolate. 5-Methyltetrahydrofolate + NAD+ <=> 5,10-Methylenetetrahydrofolate + NADH + H+ (R07168, EC 1.5.1.54). Catalysed by methylenetetrahydrofolate reductase (NADH): metF (XDD1_0210).
L-Lysine <=> Cadaverine. L-Lysine <=> Cadaverine + CO2 (R00462, EC 4.1.1.18). Catalysed by lysine decarboxylase: XDD1_1243.
Maleic acid <=> Fumarate (R01087, EC 5.2.1.1). Catalysed by maleate isomerase: XDD1_0586.
(2R)-3-Sulfolactate <=> 3-Sulfopyruvate. (2R)-3-Sulfolactate + NAD+ <=> 3-Sulfopyruvate + NADH + H+ (R07136, EC 1.1.1.37). Catalysed by malate dehydrogenase: mdh.
D-Galactonate <=> 2-Dehydro-3-deoxy-D-galactonate. D-Galactonate <=> 2-Dehydro-3-deoxy-D-galactonate + H2O (R03033, EC 4.2.1.6). Catalysed by galactonate dehydratase: dgoD (XDD1_1930).
2-Dehydro-3-deoxy-6-phospho-D-gluconate <=> Pyruvate + D-Glyceraldehyde 3-phosphate. 2-Dehydro-3-deoxy-6-phospho-D-gluconate <=> D-Glyceraldehyde 3-phosphate + Pyruvate (R05605, EC 4.1.2.14). Catalysed by 2-dehydro-3-deoxyphosphogluconate aldolase / (4S)-4-hydroxy-2-oxoglutarate aldolase: eda (XDD1_3268).
3-Oxopropanoate <=> Acetyl-CoA. 3-Oxopropanoate + CoA + NAD+ <=> Acetyl-CoA + CO2 + NADH + H+ (R00705, EC 1.2.1.18, 1.2.1.27). Catalysed by malonate-semialdehyde dehydrogenase (acetylating) / methylmalonate-semialdehyde dehydrogenase: iolA (XDD1_1035).
3-Oxopropanoate <=> Acetyl-CoA. 3-Oxopropanoate + CoA + NADP+ <=> Acetyl-CoA + CO2 + NADPH + H+ (R00706, EC 1.2.1.18). Catalysed by malonate-semialdehyde dehydrogenase (acetylating) / methylmalonate-semialdehyde dehydrogenase: iolA.
D-Fructose 6-phosphate <=> D-Fructose 1,6-bisphosphate. ATP + D-Fructose 6-phosphate <=> ADP + D-Fructose 1,6-bisphosphate (R00756, EC 2.7.1.11). Catalysed by 6-phosphofructokinase 1: pfkA (XDD1_0182).
Oxaloacetate <=> Phosphoenolpyruvate. ATP + Oxaloacetate <=> ADP + Phosphoenolpyruvate + CO2 (R00341, EC 4.1.1.49). Catalysed by phosphoenolpyruvate carboxykinase (ATP): pckA (XDD1_0081).
(S)-Malate <=> Pyruvate + CO2. (S)-Malate + NADP+ <=> Pyruvate + CO2 + NADPH + H+ (R00216, EC 1.1.1.40). Catalysed by malate dehydrogenase (oxaloacetate-decarboxylating)(NADP+): maeB (XDD1_2405).
2-Oxo-2,3-dihydrofuran-5-acetate <=> 3-Oxoadipate. 2-Oxo-2,3-dihydrofuran-5-acetate + H2O <=> 3-Oxoadipate (R02991, EC 3.1.1.24). Catalysed by 3-oxoadipate enol-lactonase: XDD1_1056.
